Phenylalanine metabolism in Arabidopsis thaliana
Subsystem of Arabidopsis (sysbiolux/ISB705MetabolicNetworkModeling), a genome-scale metabolic model of Arabidopsis thaliana. It holds 13 reactions and 84 genes.
The model file names no subsystems; reactions are grouped by the subsystem or pathway that their identifiers have in BiGG, VMH, KEGG or MetaCyc, so a group may be only a fragment of its pathway.

- L-Glutamate + Phenylpyruvate ⇌ 2-Oxoglutarate + L-Phenylalanine in the cytoplasm. L-Phenylalanine:2-oxoglutarate aminotransferase, encoded by (ASP4 or ASP2) or TAT7.
- NH3 + trans-Cinnamate ⇌ L-Phenylalanine in the cytoplasm. L-phenylalanine ammonia-lyase (trans-cinnamate-forming), encoded by PAL1 or PAL4 or PAL2 or PAL3.
- Oxygen + L-Phenylalanine ⇌ CO2 + 2-Phenylacetamide in the cytoplasm. L-phenylalanine:oxygen oxidoreductase (decarboxylating), encoded by RCI3 or PER4 or AT1G14550 or AT1G24110 or AT1G30870 or AT1G34510 or AT1G44970 or AT1G49570 or AT1G68850 or AT1G71695 or AT2G18140 or AT2G18150 or AT2G18980 or AT2G22420 or AT2G24800 or AT2G34060 or AT2G37130 or AT2G38380 or AT2G38390 or AT2G39040 or AT2G41480 or AT2G43480 or AT3G01190 or AT3G03670 or AT3G17070 or AT3G21770 or AT3G28200 or PRXCA or PRXCB or AT3G49960 or Prx37 or AT4G08780 or AT4G11290 or AT4G16270 or AT4G17690 or PRXR1 or AT4G26010 or AT4G30170 or AT4G31760 or AT4G33420 or AT4G36430 or AT4G37520 or AT4G37530 or PRX52 or PA2 or AT5G06730 or AT5G14130 or AT5G15180 or AT5G17820 or AT5G19880 or AT5G19890 or RHS18 or AT5G24070 or AT5G40150 or PER64 or AT5G47000 or AT5G51890 or AT5G58390 or AT5G58400 or AT5G64100 or AT5G64110 or AT5G64120 or AT5G66390 or RHS19.
- 4-Hydroxy-2-oxopentanoate ⇌ Pyruvate + Acetaldehyde in the cytoplasm. 4-hydroxy-2-oxopentanoate pyruvate-lyase (acetaldehyde-forming), no gene assigned.
- Oxygen + Phenylpyruvate ⇌ CO2 + 2-Hydroxyphenylacetate in the cytoplasm. Phenylpyruvate:oxygen oxidoreductase (hydroxylating,decarboxylating), encoded by PDS1.
- H+ + NADH + Oxygen + Phenylacetic acid ⇌ H2O + NAD+ + 2-Hydroxyphenylacetate in the cytoplasm. Benzoyl acetate: CoA ligase, encoded by YUC3.
- H+ + Phenylpyruvate ⇌ CO2 + Phenylacetaldehyde in the cytoplasm. phenylpyruvate carboxy-lyase (phenylacetaldehyde-forming), encoded by AT4G09520.
- H+ + S-Adenosyl-L-homocysteine + Feruloyl-CoA ⇌ S-Adenosyl-L-methionine + Caffeoyl-CoA in the cytoplasm. S-Adenosyl-L-methionine:caffeoyl-CoA 3-O-methyltransferase, encoded by AT1G24735 and CCoAOMT1.
- Caffeoyl-CoA ⇌ p-Coumaroyl-CoA in the cytoplasm. p-coumaroyl-CoA:caffeoyl-CoA 3-hydroxylase, encoded by CYP98A8 or CYP98A9 or CYP98A3.
- H+ + CoA + Phenylacetylglycine ⇌ Glycine + Phenylacetyl-CoA in the cytoplasm. polyneuridine aldehyde hydrolase (decarboxylating), encoded by CTF7.
- H2O + 5-Carboxy-2-pentenoyl-CoA ⇌ (3S)-3-Hydroxyadipyl-CoA in the cytoplasm. (3S)-3-hydroxyacyl-CoA hydro-lyase, encoded by (MFP2 and AIM1) or ECHIA or AT4G16800.
- NAD+ + (3S)-3-Hydroxyadipyl-CoA ⇌ H+ + NADH + 3-Oxoadipyl-CoA in the cytoplasm. (S)-3-hydroxyacyl-CoA:NAD+ oxidoreductase, encoded by MFP2.
- CoA + 3-Oxoadipyl-CoA ⇌ Acetyl-CoA + Succinyl-CoA in the cytoplasm. Succinyl-CoA:acetyl-CoA C-acyltransferase;, no gene assigned.